Vitamin E metabolism in Homo sapiens
Subsystem of HOP92 (SysBioChalmers/EnzymeConstrained_humanModels), a genome-scale metabolic model of Homo sapiens. It holds 29 reactions and 29 genes.

- alpha-tocotrienol + H+ + NADPH + O2 -> 13-hydroxy-alpha-tocotrienol + H2O + NADP+ in the cytosol. HMR_6426 (EC 1.14.13.30), encoded by CYP4F11. PMID 11997390, 10191290, 12368403.
- 13-hydroxy-alpha-tocotrienol + H+ + 2 NADPH + 2 O2 -> 13-carboxy-alpha-tocotrienol + 3 H2O + 2 NADP+ in the cytosol. HMR_6428 (EC 1.14.13.30), encoded by CYP4F11. PMID 10191290, 11997390, 12368403.
- 13-carboxy-alpha-tocotrienol + ATP + CoA + 2 H2O + NAD+ -> 11-carboxy-alpha-tocotrienol + AMP + 2 H+ + NADH + PPi + propanoyl-CoA in the mitochondria. HMR_6432 (EC 1.1.1.35, 1.3.3.6, 2.3.1.154, 2.3.1.16, 3.1.2.2, 4.2.1.17, 5.1.99.4, 6.2.1.-), encoded by ACAA1 or HSD17B10 or HADHA or ACOX3 or ACOT7 or ACOT8 or ACOT2 or ECHS1 or SLC27A1 or HSD17B4 or HADHB or HADH or SLC27A2 or SLC27A3 or AASDH or ACOX1 or ACSF2 or SLC27A4 or ACAA2 or ACSF3 or ACOT1 or AMACR.
- 11-carboxy-alpha-tocotrienol + ATP + CoA + 2 H2O + NAD+ + O2 -> 9-carboxy-alpha-tocotrienol + acetyl-CoA + AMP + 2 H+ + H2O2 + NADH + PPi in the mitochondria. HMR_6433 (EC 1.1.1.35, 1.3.1.34, 1.3.3.6, 2.3.1.16, 3.1.2.2, 3.1.2.27, 4.2.1.17, 5.1.99.4, 5.3.3.8, 6.2.1.-), encoded by ACAA1 or HSD17B10 or HADHA or ACOX3 or ACOT7 or ACOT8 or DECR1 or ACOT2 or ECHS1 or SLC27A1 or HSD17B4 or HADHB or HADH or SLC27A2 or SLC27A3 or AASDH or ACOX1 or ACSF2 or SLC27A4 or ACAA2 or ECI1 or ACSF3 or ACOT1 or ECI2 or AMACR or DECR2.
- 9-carboxy-alpha-tocotrienol + ATP + CoA + 2 H2O + NAD+ -> 7-carboxy-alpha-tocotrienol + AMP + 2 H+ + NADH + PPi + propanoyl-CoA in the mitochondria. HMR_6434, no gene assigned.
- 7-carboxy-alpha-tocotrienol + ATP + CoA + 2 H2O + O2 -> 5-carboxy-alpha-chromanol + acetyl-CoA + AMP + H+ + H2O2 + PPi in the mitochondria. HMR_6435 (EC 1.1.1.35, 1.3.1.34, 1.3.3.6, 2.3.1.16, 3.1.2.2, 3.1.2.27, 4.2.1.17, 5.1.99.4, 5.3.3.8, 6.2.1.-), encoded by ACAA1 or HSD17B10 or HADHA or ACOX3 or ACOT7 or ACOT8 or DECR1 or ACOT2 or ECHS1 or SLC27A1 or HSD17B4 or HADHB or HADH or SLC27A2 or SLC27A3 or AASDH or ACOX1 or ACSF2 or SLC27A4 or ACAA2 or ECI1 or ACSF3 or ACOT1 or ECI2 or AMACR or DECR2.
- 5-carboxy-alpha-chromanol + ATP + CoA + 2 H2O + NAD+ + O2 -> 3-carboxy-alpha-chromanol + AMP + 2 H+ + H2O2 + NADH + PPi + propanoyl-CoA in the mitochondria. HMR_6436 (EC 1.1.1.35, 1.3.3.6, 2.3.1.154, 2.3.1.16, 3.1.2.2, 4.2.1.17, 5.1.99.4, 6.2.1.-), encoded by ACAA1 or HSD17B10 or HADHA or ACOX3 or ACOT7 or ACOT8 or ACOT2 or ECHS1 or SLC27A1 or HSD17B4 or HADHB or HADH or SLC27A2 or SLC27A3 or AASDH or ACOX1 or ACSF2 or SLC27A4 or ACAA2 or ACSF3 or ACOT1 or AMACR.
- gamma-tocotrienol + H+ + NADPH + O2 -> 13-hydroxy-gamma-tocotrienol + H2O + NADP+ in the cytosol. HMR_6441 (EC 1.14.13.30), encoded by CYP4F11. PMID 11997390, 10191290, 12368403.
- 13-hydroxy-gamma-tocotrienol + H+ + 2 NADPH + 2 O2 -> 13-carboxy-gamma-tocotrienol + 3 H2O + 2 NADP+ in the cytosol. HMR_6443 (EC 1.14.13.30), encoded by CYP4F11. PMID 11997390, 10191290, 12368403.
- 13-carboxy-gamma-tocotrienol + ATP + CoA + 2 H2O + NAD+ -> 11-carboxy-gamma-tocotrienol + AMP + 2 H+ + NADH + PPi + propanoyl-CoA in the mitochondria. HMR_6447, no gene assigned.
- 11-carboxy-gamma-tocotrienol + ATP + CoA + 2 H2O + NAD+ + O2 -> 9-carboxy-gamma-tocotrienol + acetyl-CoA + AMP + 2 H+ + H2O2 + NADH + PPi in the mitochondria. HMR_6448 (EC 1.1.1.35, 1.3.1.34, 1.3.3.6, 2.3.1.16, 3.1.2.2, 3.1.2.27, 4.2.1.17, 5.1.99.4, 5.3.3.8, 6.2.1.-), encoded by ACAA1 or HSD17B10 or HADHA or ACOX3 or ACOT7 or ACOT8 or DECR1 or ACOT2 or ECHS1 or SLC27A1 or HSD17B4 or HADHB or HADH or SLC27A2 or SLC27A3 or AASDH or ACOX1 or ACSF2 or SLC27A4 or ACAA2 or ECI1 or ACSF3 or ACOT1 or ECI2 or AMACR or DECR2.
- 9-carboxy-gamma-tocotrienol + ATP + CoA + 2 H2O + NAD+ -> 7-carboxy-gamma-tocotrienol + AMP + 2 H+ + NADH + PPi + propanoyl-CoA in the mitochondria. HMR_6450 (EC 1.1.1.35, 1.3.3.6, 2.3.1.154, 2.3.1.16, 3.1.2.2, 4.2.1.17, 5.1.99.4, 6.2.1.-), encoded by ACAA1 or HSD17B10 or HADHA or ACOX3 or ACOT7 or ACOT8 or ACOT2 or ECHS1 or SLC27A1 or HSD17B4 or HADHB or HADH or SLC27A2 or SLC27A3 or AASDH or ACOX1 or ACSF2 or SLC27A4 or ACAA2 or ACSF3 or ACOT1 or AMACR.
- 7-carboxy-gamma-tocotrienol + ATP + CoA + 2 H2O + O2 -> 5-carboxy-gamma-chromanol + acetyl-CoA + AMP + H+ + H2O2 + PPi in the mitochondria. HMR_6451 (EC 1.1.1.35, 1.3.1.34, 1.3.3.6, 2.3.1.16, 3.1.2.2, 3.1.2.27, 4.2.1.17, 5.1.99.4, 5.3.3.8, 6.2.1.-), encoded by ACAA1 or HSD17B10 or HADHA or ACOX3 or ACOT7 or ACOT8 or DECR1 or ACOT2 or ECHS1 or SLC27A1 or HSD17B4 or HADHB or HADH or SLC27A2 or SLC27A3 or AASDH or ACOX1 or ACSF2 or SLC27A4 or ACAA2 or ECI1 or ACSF3 or ACOT1 or ECI2 or AMACR or DECR2.
- 5-carboxy-gamma-chromanol + ATP + CoA + 2 H2O + NAD+ + O2 -> AMP + gamma-carboxyethyl-hydroxychroman + 2 H+ + H2O2 + NADH + PPi + propanoyl-CoA in the mitochondria. HMR_6453 (EC 1.1.1.35, 1.3.3.6, 2.3.1.154, 2.3.1.16, 3.1.2.2, 4.2.1.17, 5.1.99.4, 6.2.1.-), encoded by ACAA1 or HSD17B10 or HADHA or ACOX3 or ACOT7 or ACOT8 or ACOT2 or ECHS1 or SLC27A1 or HSD17B4 or HADHB or HADH or SLC27A2 or SLC27A3 or AASDH or ACOX1 or ACSF2 or SLC27A4 or ACAA2 or ACSF3 or ACOT1 or AMACR.
- gamma-tocopherol + H+ + NADPH + O2 -> 13-hydroxy-gamma-tocopherol + H2O + NADP+ in the cytosol. HMR_6464 (EC 1.14.13.30), encoded by CYP4F11. PMID 11997390.
- 13-hydroxy-gamma-tocopherol + H+ + 2 NADPH + 2 O2 -> 13-carboxy-gamma-tocopherol + 3 H2O + 2 NADP+ in the cytosol. HMR_6466 (EC 1.14.13.30), encoded by CYP4F11. PMID 11997390.
- 13-carboxy-gamma-tocopherol + ATP + CoA + 2 H2O + NAD+ + O2 -> 11-carboxy-gamma-chromanol + AMP + 2 H+ + H2O2 + NADH + PPi + propanoyl-CoA in the mitochondria. HMR_6470, no gene assigned.
- 11-carboxy-gamma-chromanol + ATP + CoA + 2 H2O + NAD+ + O2 -> 9-carboxy-gamma-chromanol + acetyl-CoA + AMP + 2 H+ + H2O2 + NADH + PPi in the mitochondria. HMR_6471 (EC 1.1.1.35, 1.3.3.6, 2.3.1.154, 2.3.1.16, 3.1.2.2, 4.2.1.17, 5.1.99.4, 6.2.1.-), encoded by ACAA1 or HSD17B10 or HADHA or ACOX3 or ACOT7 or ACOT8 or ACOT2 or ECHS1 or SLC27A1 or HSD17B4 or HADHB or HADH or SLC27A2 or SLC27A3 or AASDH or ACOX1 or ACSF2 or SLC27A4 or ACAA2 or ACSF3 or ACOT1 or AMACR.
- 9-carboxy-gamma-chromanol + ATP + CoA + 2 H2O + NAD+ + O2 -> 7-carboxy-gamma-chromanol + AMP + 2 H+ + H2O2 + NADH + PPi + propanoyl-CoA in the mitochondria. HMR_6472 (EC 1.1.1.35, 1.3.3.6, 2.3.1.154, 2.3.1.16, 3.1.2.2, 4.2.1.17, 5.1.99.4, 6.2.1.-), encoded by ACAA1 or HSD17B10 or HADHA or ACOX3 or ACOT7 or ACOT8 or ACOT2 or ECHS1 or SLC27A1 or HSD17B4 or HADHB or HADH or SLC27A2 or SLC27A3 or AASDH or ACOX1 or ACSF2 or SLC27A4 or ACAA2 or ACSF3 or ACOT1 or AMACR.
- 7-carboxy-gamma-chromanol + ATP + CoA + 2 H2O + NAD+ + O2 -> 5-carboxy-gamma-chromanol + acetyl-CoA + AMP + 2 H+ + H2O2 + NADH + PPi in the mitochondria. HMR_6473 (EC 1.1.1.35, 1.3.3.6, 2.3.1.154, 2.3.1.16, 3.1.2.2, 4.2.1.17, 5.1.99.4, 6.2.1.-), encoded by ACAA1 or HSD17B10 or HADHA or ACOX3 or ACOT7 or ACOT8 or ACOT2 or ECHS1 or SLC27A1 or HSD17B4 or HADHB or HADH or SLC27A2 or SLC27A3 or AASDH or ACOX1 or ACSF2 or SLC27A4 or ACAA2 or ACSF3 or ACOT1 or AMACR.
- alpha-tocopherol + H+ + NADPH + O2 -> 13-hydroxy-alpha-tocopherol + H2O + NADP+ in the cytosol. HMR_6476 (EC 1.14.13.30), encoded by CYP4F11. PMID 11997390.
- 13-hydroxy-alpha-tocopherol + H+ + 2 NADPH + 2 O2 -> 13-carboxy-alpha-tocopherol + 3 H2O + 2 NADP+ in the cytosol. HMR_6478 (EC 1.14.13.30), encoded by CYP4F11. PMID 11997390.
- 13-carboxy-alpha-tocopherol + ATP + CoA + 2 H2O + NAD+ + O2 -> 11-carboxy-alpha-chromanol + AMP + 2 H+ + H2O2 + NADH + PPi + propanoyl-CoA in the mitochondria. HMR_6482, no gene assigned.
- 11-carboxy-alpha-chromanol + ATP + CoA + 2 H2O + NAD+ + O2 -> 9-carboxy-alpha-chromanol + acetyl-CoA + AMP + 2 H+ + H2O2 + NADH + PPi in the mitochondria. HMR_6484 (EC 1.1.1.35, 1.3.3.6, 2.3.1.154, 2.3.1.16, 3.1.2.2, 4.2.1.17, 5.1.99.4, 6.2.1.-), encoded by ACAA1 or HSD17B10 or HADHA or ACOX3 or ACOT7 or ACOT8 or ACOT2 or ECHS1 or SLC27A1 or HSD17B4 or HADHB or HADH or SLC27A2 or SLC27A3 or AASDH or ACOX1 or ACSF2 or SLC27A4 or ACAA2 or ACSF3 or ACOT1 or AMACR.
- 9-carboxy-alpha-chromanol + ATP + CoA + 2 H2O + NAD+ + O2 -> 7-carboxy-alpha-chromanol + AMP + 2 H+ + H2O2 + NADH + PPi + propanoyl-CoA in the mitochondria. HMR_6486 (EC 1.1.1.35, 1.3.3.6, 2.3.1.154, 2.3.1.16, 3.1.2.2, 4.2.1.17, 5.1.99.4, 6.2.1.-), encoded by ACAA1 or HSD17B10 or HADHA or ACOX3 or ACOT7 or ACOT8 or ACOT2 or ECHS1 or SLC27A1 or HSD17B4 or HADHB or HADH or SLC27A2 or SLC27A3 or AASDH or ACOX1 or ACSF2 or SLC27A4 or ACAA2 or ACSF3 or ACOT1 or AMACR.
- 7-carboxy-alpha-chromanol + ATP + CoA + 2 H2O + NAD+ + O2 -> 5-carboxy-alpha-chromanol + acetyl-CoA + AMP + 2 H+ + H2O2 + NADH + PPi in the mitochondria. HMR_6488, no gene assigned.
- gamma-CEHC-glucuronide + H2O <-> gamma-carboxyethyl-hydroxychroman + glucuronate + H+ in the cytosol. HMR_6492 (EC 3.2.1.31), encoded by GUSB. PMID 10191290.
- 3-carboxy-alpha-chromanol + UDP-glucuronate -> alpha-CEHC-glucuronide + UDP in the cytosol. HMR_6495 (EC 2.4.1.17), encoded by UGT2B10. PMID 10191290.
- alpha-CEHC-glucuronide + H2O -> 3-carboxy-alpha-chromanol + glucuronate + H+ in the cytosol. HMR_6496 (EC 3.2.1.31), encoded by GUSB. PMID 10191290, 11818531, 11087858, 10690708.